2775506928_genes (wtscott31/megasphaera-mjr8396c-gem): L-arginine biosynthesis III (via N-acetyl-L-citrulline)
Organism: Megasphaera sp. MJR8396C
8 reactions and 7 genes.

reaction | equation | compartment | EC | gene rule | PMID
rxn00414_c0: hydrogen-carbonate:L-glutamine amido-ligase (ADP-forming, carbamate-phosphorylating) | H2O + 2 ATP + L-Glutamine + H2CO3 → Phosphate + 2 H+ + 2 ADP + L-Glutamate + Carbamoylphosphate | cytosol | 6.3.5.5 | 2776381328 and 2776381329 | -
rxn00192_c0: Acetyl-CoA:L-glutamate N-acetyltransferase | L-Glutamate + Acetyl-CoA → H+ + CoA + N-Acetyl-L-glutamate | cytosol | 2.3.1.1 | 2776381786 | -
rxn01917_c0: ATP:N-acetyl-L-glutamate 5-phosphotransferase | ATP + N-Acetyl-L-glutamate ⇌ ADP + n-acetylglutamyl-phosphate | cytosol | 2.7.2.8 | 2776381334 | -
rxn02465_c0: N-acetyl-L-glutamate-5-semialdehyde:NADP+ 5-oxidoreductase (phosphrylating) | Phosphate + NADP + 2-Acetamido-5-oxopentanoate ⇌ H+ + NADPH + n-acetylglutamyl-phosphate | cytosol | 1.2.1.38 | 2776381332 | -
rxn01637_c0: N2-Acetyl-L-ornithine:2-oxoglutarate aminotransferase | 2-Oxoglutarate + N-Acetylornithine ⇌ L-Glutamate + 2-Acetamido-5-oxopentanoate | cytosol | 2.6.1.11 | 2776381335 | -
rxn01434_c0: L-Citrulline:L-aspartate ligase (AMP-forming) | ATP + L-Aspartate + Citrulline → PPi + 2 H+ + AMP + L-Argininosuccinate | cytosol | 6.3.4.5 | 2776381787 | -
rxn00802_c0: 2-(Nomega-L-arginino)succinate arginine-lyase (fumarate-forming) | L-Argininosuccinate ⇌ Fumarate + L-Arginine | cytosol | 4.3.2.1 | 2776381786 | -
rxn07456_c0: rxn07456 | NH3 + 2 ATP + H2CO3 → Phosphate + 2 H+ + 2 ADP + Carbamoylphosphate | cytosol | 6.3.5.5 | 2776381328 and 2776381329 | -

Genes: 2776381786, 2776381328, 2776381329, 2776381787, 2776381335, 2776381334, 2776381332